De Novo Triacylglycerol Biosynthesis TG(i-24:0/i-14:0/i-17:0) (SMP0111817, PW112860)

Organism: Bos taurus
Category: Metabolite Pathway / Metabolic
Propagated by homology from SMP0043053

Steps
1. NADH + Dihydroxyacetone phosphate + Hydrogen Ion => NAD + Glycerol 3-phosphate; enzyme: Glycerol-3-phosphate dehydrogenase [NAD(+)], cytoplasmic (GPD1)
2. Isotetracosanoyl-CoA + Glycerol 3-phosphate => Coenzyme A + LPA(i-24:0/0:0); enzyme: Dihydroxyacetone phosphate acyltransferase (GNPAT)
3. Transport: LPA(i-24:0/0:0) [Mitochondrial Outer Membrane] => LPA(i-24:0/0:0) [Endoplasmic Reticulum Membrane]
4. LPA(i-24:0/0:0) + Isotetradecanoyl-CoA => Coenzyme A + PA(i-24:0/i-14:0); enzyme: 1-acyl-sn-glycerol-3-phosphate acyltransferase alpha (AGPAT1)
5. Water + PA(i-24:0/i-14:0) => DG(i-24:0/i-14:0/0:0) + Phosphate; enzyme: Lipin 1 (LPIN1)
6. Isoheptadecanoyl-CoA + DG(i-24:0/i-14:0/0:0) => Coenzyme A + TG(i-24:0/i-14:0/i-17:0); enzyme: Diacylglycerol O-acyltransferase 1 (DGAT1)

Linked pathways
Glycolysis via Dihydroxyacetone phosphate

Proteins
Glycerol-3-phosphate dehydrogenase [NAD(+)], cytoplasmic (GPD1, Q5EA88); Dihydroxyacetone phosphate acyltransferase (GNPAT, A4IF87); Lipin 1 (LPIN1, E1BPE8); Diacylglycerol O-acyltransferase 1 (DGAT1, Q8MK44); 1-acyl-sn-glycerol-3-phosphate acyltransferase alpha (AGPAT1, Q95JH2)

Metabolites
Coenzyme A; DG(i-24:0/i-14:0/0:0); Dihydroxyacetone phosphate; Glycerol 3-phosphate; Hydrogen Ion; Isoheptadecanoyl-CoA; Isotetracosanoyl-CoA; Isotetradecanoyl-CoA; LPA(i-24:0/0:0); NAD; NADH; PA(i-24:0/i-14:0); Phosphate; TG(i-24:0/i-14:0/i-17:0); Water

Description
A triglyceride (TG, triacylglycerol, TAG, or triacylglyceride) is an ester derived from glycerol and three fatty acids. Triglycerides are the main constituents of body fat in humans and other animals, as well as vegetable fat. They are also present in the blood to enable the bidirectional transference of adipose fat and blood glucose from the liver, and are a major component of human skin oils (Wikipedia). De novo biosynthesis of triglycerides is also known as the phosphatidic acid pathway, and it is mainly associated with the liver and adipose tissue. All membrane-localized enzymes are coloured dark green in the image. First, dihydroxyacetone phosphate (or glycerone phosphate) from glycolysis is used by the cytosolic enzyme glycerol-3-phosphate dehydrogenase [NAD(+)] to synthesize sn-glycerol 3-phosphate. Second, the mitochondrial outer membrane enzyme glycerol-3-phosphate acyltransferase esterifies an acyl-group to the sn-1 position of sn-glycerol 3-phosphate to form 1-acyl-sn-glycerol 3-phosphate (lysophosphatidic acid or LPA). The next three steps are localized to the endoplasmic reticulum membrane. The enzyme 1-acyl-sn-glycerol-3-phosphate acyltransferase converts LPA into phosphatidic acid (1,2-diacyl-sn-glycerol 3-phosphate) by esterifying an acyl-group to the sn-2 position of the glycerol backbone. Next, magnesium-dependent phosphatidate phosphatase catalyzes the conversion of phosphatidic acid into diacylglycerol. Last, the enzyme diacylglycerol O-acyltransferase synthesizes triacylglycerol from diacylglycerol and a fatty acyl-CoA.

References
PMID 8944226, PMID 16305752, PMID 11860120, PMID 19393038, PMID 11827942, PMID 12077321